Limosilactobacillus_frumenti_MAG_01_testmultiplegenomes (TheMEMOLab/SalmonMicrobialGenomeAtlas_SMGA), a genome-scale metabolic model of Limosilactobacillus frumenti: subsystems with one or two reactions

Propanoate metabolism
- (S)-propane-1,2-diol => H2O + Propanal in the cytosol. S Propane 1 2 diol dehydratase, encoded by Limosilactobacillus_frumenti_MAG_01__testmultiplegenomes.RAST.CDS.1466 or Limosilactobacillus_frumenti_MAG_01__testmultiplegenomes.RAST.CDS.1465.
- phosphate + Propanoyl-CoA => CoA + Propanoyl phosphate in the cytosol. Phosphate acetyltransferase (EC 2.3.1.222, 2.3.1.8), encoded by Limosilactobacillus_frumenti_MAG_01__testmultiplegenomes.RAST.CDS.423.

Tryptophan metabolism
- 2 Acetyl-CoA <=> Acetoacetyl-CoA + CoA in the cytosol. Acetyl Coenzyme A C-Acetyltransferase (EC 2.3.1.9), encoded by Limosilactobacillus_frumenti_MAG_01__testmultiplegenomes.RAST.CDS.526 or Limosilactobacillus_frumenti_MAG_01__testmultiplegenomes.RAST.CDS.526 or Limosilactobacillus_frumenti_MAG_01__testmultiplegenomes.RAST.CDS.434.

Butanoate metabolism
- R R 2 3 Butanediol + NAD+ <=> (R)-Acetoin + H+ + NADH in the cytosol. R R butanediol dehydrogenase (EC 1.1.1.4), encoded by Limosilactobacillus_frumenti_MAG_01__testmultiplegenomes.RAST.CDS.1474 or Limosilactobacillus_frumenti_MAG_01__testmultiplegenomes.RAST.CDS.1541.
- Acetoacetyl-CoA + H+ + NADPH => (S)-3-hydroxybutanoyl-CoA(4-) + NADP+ in the cytosol. acetoacetyl-CoA reductase reversible, encoded by Limosilactobacillus_frumenti_MAG_01__testmultiplegenomes.RAST.CDS.736 or Limosilactobacillus_frumenti_MAG_01__testmultiplegenomes.RAST.CDS.735.

Biotin metabolism
- Holocarboxylase (biotin covalent bound to Lys residue of apoC) + ATP + Bicarbonate => ADP + Carboxybiotin-carboxyl-carrier protein + H+ + phosphate in the cytosol. biotin-carboxyl-carrier-protein:carbon-dioxide ligase (ADP-forming), encoded by Limosilactobacillus_frumenti_MAG_01__testmultiplegenomes.RAST.CDS.499 and Limosilactobacillus_frumenti_MAG_01__testmultiplegenomes.RAST.CDS.501.

Benzoate degradation
- 2-Carboxy-2,5-dihydro-5-oxofuran-2-acetate + H+ => 5-Oxo-4,5-dihydrofuran-2-acetate + CO2 in the cytosol. 4-carboxymuconolactone decarboxylase (EC 4.1.1.44), encoded by Limosilactobacillus_frumenti_MAG_01__testmultiplegenomes.RAST.CDS.1014 or Limosilactobacillus_frumenti_MAG_01__testmultiplegenomes.RAST.CDS.1013.

Terpenoid backbone biosynthesis
- Glyceraldehyde 3-phosphate + H+ + Pyruvate => CO2 + 1-deoxy-D-xylulose 5-phosphate in the cytosol. 1-deoxy-D-xylulose 5-phosphate synthase (EC 2.2.1.7), encoded by Limosilactobacillus_frumenti_MAG_01__testmultiplegenomes.RAST.CDS.712.
- 7 Isopentenyl diphosphate + trans,trans,cis-Geranylgeranyl diphosphate => 7 Diphosphate + Undecaprenyl diphosphate in the cytosol. di-trans,poly-cis-Decaprenyl-diphosphate:isopentenyl-diphosphate, no gene assigned.

Nucleotide sugar metabolism
- dTTP + D-Glucose 1-phosphate + H+ => dTDP-glucose(2-) + Diphosphate in the cytosol. Glucose-1-Phosphate Thymidylyltransferase (EC 2.7.7.24), encoded by Limosilactobacillus_frumenti_MAG_01__testmultiplegenomes.RAST.CDS.1198.
- dTDP-glucose(2-) => dTDP-4-dehydro-6-deoxy-alpha-D-glucose(2-) + H2O in the cytosol. DTDPglucose 4, 6-Dehydratase (EC 4.2.1.46), encoded by Limosilactobacillus_frumenti_MAG_01__testmultiplegenomes.RAST.CDS.1196.

Glyoxylate and dicarboxylate metabolism
- glyoxylate + H+ + NADH => glycolate + NAD+ in the cytosol. Glycolate dehydrogenase (NAD) (EC 1.1.1.26, 1.1.1.29, 1.1.1.79), encoded by Limosilactobacillus_frumenti_MAG_01__testmultiplegenomes.RAST.CDS.627.
- glyoxylate + H+ + NADPH => glycolate + NADP+ in the cytosol. Glycolate Dehydrogenase (NADP) (EC 1.1.1.79), encoded by Limosilactobacillus_frumenti_MAG_01__testmultiplegenomes.RAST.CDS.627 or Limosilactobacillus_frumenti_MAG_01__testmultiplegenomes.RAST.CDS.627.

Tetrahydrobiopterin metabolism
- GTP + H2O => 7,8-dihydroneopterin 3-triphosphate(4-) + Formate + H+ in the cytosol. GTP Cyclohydrolase I (EC 3.5.4.16), encoded by Limosilactobacillus_frumenti_MAG_01__testmultiplegenomes.RAST.CDS.138.

Miscellaneous
- CO2 + H2O <=> H+ + Bicarbonate in the cytosol. Carboxylic Acid Dissociation, no gene assigned.

Oxidative phosphorylation
- H2O + Diphosphate => H+ + 2 phosphate in the cytosol. Inorganic Diphosphatase (EC 3.6.1.1), encoded by Limosilactobacillus_frumenti_MAG_01__testmultiplegenomes.RAST.CDS.1503.

Histone phosphorylation
- galactitol + Protein N-pros-phosphohistidine => Galactitol 1-phosphate + Protein histidine in the cytosol. Protein-N(pai)-phosphohistidine:sugar N(pai)-phosphotransferase, encoded by Limosilactobacillus_frumenti_MAG_01__testmultiplegenomes.RAST.CDS.158 or Limosilactobacillus_frumenti_MAG_01__testmultiplegenomes.RAST.CDS.159 or Limosilactobacillus_frumenti_MAG_01__testmultiplegenomes.RAST.CDS.527.

Lipoate metabolism
- ATP + Lipoate <=> lipoyl-AMP(1-) + Diphosphate in the cytosol. RE1944 (EC 2.7.7.63, 6.3.1.20), encoded by Limosilactobacillus_frumenti_MAG_01__testmultiplegenomes.RAST.CDS.251 or Limosilactobacillus_frumenti_MAG_01__testmultiplegenomes.RAST.CDS.676 or Limosilactobacillus_frumenti_MAG_01__testmultiplegenomes.RAST.CDS.1426 or Limosilactobacillus_frumenti_MAG_01__testmultiplegenomes.RAST.CDS.833 or Limosilactobacillus_frumenti_MAG_01__testmultiplegenomes.RAST.CDS.1361 or Limosilactobacillus_frumenti_MAG_01__testmultiplegenomes.RAST.CDS.658.

Selenoamino acid metabolism
- ATP + H2O + selenomethionine => phosphate + Diphosphate + Se-Adenosylselenomethionine in the cytosol. Selenomethionine Adenosyltransferase (EC 2.5.1.6), encoded by Limosilactobacillus_frumenti_MAG_01__testmultiplegenomes.RAST.CDS.1001.

Sulfur metabolism
- H+ + NADPH + Oxidized thioredoxin <=> NADP+ + Reduced thioredoxin in the cytosol. Thioredoxin reductase (EC 1.8.1.9), encoded by Limosilactobacillus_frumenti_MAG_01__testmultiplegenomes.RAST.CDS.1260 or Limosilactobacillus_frumenti_MAG_01__testmultiplegenomes.RAST.CDS.1347.